Sulfur cycle - Lactobacillus helveticus DPC 4571
KEGG pathway lhe01320
Organism: Lactobacillus helveticus DPC 4571 (Prokaryotes > Bacteria > Bacilli > Lactobacillus)
The steps and any description are KEGG's general ones. This genome's genes are matched to them by orthology.
Class: Pathway map

Reactions
Hydrogen sulfide => L-Cysteine. O-Acetyl-L-serine + Hydrogen sulfide <=> L-Cysteine + Acetate (R00897, EC 2.5.1.47). Catalysed by cysteine synthase: lhv_1327, lhv_1905.

Modules complete in this genome
Cysteine biosynthesis, serine => cysteine (M00021)
